AGORA2 Vibrio parahaemolyticus FORC 008: Valine, leucine, and isoleucine metabolism
Organism: Vibrio parahaemolyticus FORC 008
41 reactions and 38 genes.

1. (R)-2,3-Dihydroxy-3-methylpentanoate:NADP+ oxidoreductase (23DHMPO), EC 1.1.1.86
   (R)-2,3-Dihydroxy-3-methylpentanoate + NADP+ <=> (R)-3-Hydroxy-3-methyl-2-oxopentanoate + H+ + NADPH  (cytosol)
   Genes: Vibrio_parahaemolyticus_FORC_008__.RAST.CDS.2976
   MetaNetX MNXR83171

2. (S)-2-Aceto-2-hydroxybutanoate isomerase (2AHBUTI), EC 1.1.1.86, 5.4.99.3
   (S)-2-Aceto-2-hydroxybutanoate <=> (R)-3-Hydroxy-3-methyl-2-oxopentanoate  (cytosol)
   Genes: Vibrio_parahaemolyticus_FORC_008__.RAST.CDS.2976
   MetaNetX MNXR76597

3. (S)-2-methylbutanoyl-CoA:enzyme N6-(dihydrolipoyl)lysine S-(2-methylbutanoyl)transferase (2MEBCOADH), EC 2.3.1.168
   2-methylbutanoyl-CoA(4-) + dihydrolipoamide <=> S-(2-Methylbutanoyl)-dihydrolipoamide + CoA  (cytosol)
   Genes: Vibrio_parahaemolyticus_FORC_008__.RAST.CDS.3675
   MetaNetX MNXR80058

4. 3-methylbutanoyl-CoA:enzyme N6-(dihydrolipoyl)lysine (3MEBCOADH), EC 2.3.1.168
   dihydrolipoamide + Isovaleryl-CoA <=> S-(2-Methylbutanoyl)-dihydrolipoamide + CoA  (cytosol)
   Genes: Vibrio_parahaemolyticus_FORC_008__.RAST.CDS.3675
   MetaNetX MNXR80105

5. LPAMMBT2, EC 1.2.4.4
   2-Methyl-1-hydroxybutyl-TPP + lipoamide <=> S-(2-Methylbutanoyl)-dihydrolipoamide + Thiamine diphosphate  (cytosol)
   Genes: Vibrio_parahaemolyticus_FORC_008__.RAST.CDS.3676 and Vibrio_parahaemolyticus_FORC_008__.RAST.CDS.3677
   MetaNetX MNXR80309

6. Branched-chain alpha-keto acid dehydrogenase, E1 component, beta subunit (EC 1.2.4.4) (3MOBDC2)
   3-methyl-2-oxobutanoate + H+ + Thiamine diphosphate => 2-Methyl-1-hydroxypropyl-TPP + CO2  (cytosol)
   Genes: Vibrio_parahaemolyticus_FORC_008__.RAST.CDS.3676 and Vibrio_parahaemolyticus_FORC_008__.RAST.CDS.3677
   MetaNetX MNXR75110

7. LPAMMPT, EC 1.2.4.4
   2-Methyl-1-hydroxypropyl-TPP + lipoamide <=> S-(2-Methylpropanoyl)-dihydrolipoamide + Thiamine diphosphate  (cytosol)
   Genes: Vibrio_parahaemolyticus_FORC_008__.RAST.CDS.3677 and Vibrio_parahaemolyticus_FORC_008__.RAST.CDS.3676
   MetaNetX MNXR80306

8. 2-methylpropanoyl-coa[c]:enzyme N6-(dihydrolipoyl)lysine (DHLCOALT), EC 2.3.1.168
   dihydrolipoamide + isobutyryl-CoA(4-) <=> S-(2-Methylpropanoyl)-dihydrolipoamide + CoA  (cytosol)
   Genes: Vibrio_parahaemolyticus_FORC_008__.RAST.CDS.3675
   MetaNetX MNXR79575

9. 3 methyl 2 oxopentanoate decarboxylase (3MOPDC2), EC 1.2.4.4
   3-methyl-2-oxopentanoate + H+ + Thiamine diphosphate => 2-Methyl-1-hydroxybutyl-TPP + CO2  (cytosol)
   Genes: Vibrio_parahaemolyticus_FORC_008__.RAST.CDS.3677 and Vibrio_parahaemolyticus_FORC_008__.RAST.CDS.3676
   MetaNetX MNXR80308

10. 4-methyl-2-oxopentanoate decarboxylase (4MOPDC2), EC 1.2.4.4
   4-methyl-2-oxopentanoate + H+ + Thiamine diphosphate => 3-Methyl-1-hydroxybutyl-TPP + CO2  (cytosol)
   Genes: Vibrio_parahaemolyticus_FORC_008__.RAST.CDS.3677 and Vibrio_parahaemolyticus_FORC_008__.RAST.CDS.3676
   MetaNetX MNXR75112

11. LPAMMBT, EC 1.2.4.4
   3-Methyl-1-hydroxybutyl-TPP + lipoamide <=> S-(3-Methylbutanoyl)-dihydrolipoamide + Thiamine diphosphate  (cytosol)
   Genes: Vibrio_parahaemolyticus_FORC_008__.RAST.CDS.3676 and Vibrio_parahaemolyticus_FORC_008__.RAST.CDS.3677
   MetaNetX MNXR80307

12. (S)-2-Aceto-2-hydroxybutanoate pyruvate-lyase (carboxylating) (ACHBPL), EC 2.2.1.6
   2-Oxobutanoate + Hydroxy ethyl Thiamin diphosphate <=> (S)-2-Aceto-2-hydroxybutanoate + Thiamine diphosphate  (cytosol)
   Genes: (Vibrio_parahaemolyticus_FORC_008__.RAST.CDS.2664 or Vibrio_parahaemolyticus_FORC_008__.RAST.CDS.3009) and (Vibrio_parahaemolyticus_FORC_008__.RAST.CDS.3008 or Vibrio_parahaemolyticus_FORC_008__.RAST.CDS.2665)
   MetaNetX MNXR79679

13. pyruvatethiamin diphosphate acetaldehydetransferase (ACLS_a), EC 2.2.1.6
   H+ + Pyruvate + Thiamine diphosphate => CO2 + Hydroxy ethyl Thiamin diphosphate  (cytosol)
   Genes: ((Vibrio_parahaemolyticus_FORC_008__.RAST.CDS.3008 or Vibrio_parahaemolyticus_FORC_008__.RAST.CDS.2665) and (Vibrio_parahaemolyticus_FORC_008__.RAST.CDS.2664 or Vibrio_parahaemolyticus_FORC_008__.RAST.CDS.3009)) or Vibrio_parahaemolyticus_FORC_008__.RAST.CDS.508
   MetaNetX MNXR73600

14. 2-Acetolactate pyruvate-lyase (carboxylating) (ACLS_b), EC 2.2.1.6
   (S)-2-Acetolactate + Thiamine diphosphate <=> Hydroxy ethyl Thiamin diphosphate + Pyruvate  (cytosol)
   Genes: (Vibrio_parahaemolyticus_FORC_008__.RAST.CDS.3008 or Vibrio_parahaemolyticus_FORC_008__.RAST.CDS.2665) and (Vibrio_parahaemolyticus_FORC_008__.RAST.CDS.2664 or Vibrio_parahaemolyticus_FORC_008__.RAST.CDS.3009)
   MetaNetX MNXR70454

15. Valine-pyruvate aminotransferase, reversible (VPAMTr), EC 2.6.1.66
   Pyruvate + L-valine <=> 3-methyl-2-oxobutanoate + L-alanine  (cytosol)
   Genes: Vibrio_parahaemolyticus_FORC_008__.RAST.CDS.8
   MetaNetX MNXR5342

16. 3-methyl-2-oxobutanoate synthase (3MOBS), EC 2.3.3.13, 4.1.3.12
   3-Carboxy-3-hydroxy-4-methylpentanoate + CoA + H+ <=> 3-methyl-2-oxobutanoate + Acetyl-CoA + H2O  (cytosol)
   Genes: Vibrio_parahaemolyticus_FORC_008__.RAST.CDS.2673
   MetaNetX MNXR3135

17. Valine Transaminase (VALTA), EC 2.6.1.42, 2.6.1.6
   2-Oxoglutarate + L-valine <=> 3-methyl-2-oxobutanoate + L-glutamate  (cytosol)
   Genes: Vibrio_parahaemolyticus_FORC_008__.RAST.CDS.3010
   KEGG R01214; MetaNetX MNXR96230

18. Isoleucine Transaminase (ILETA), EC 2.6.1.42
   2-Oxoglutarate + L-isoleucine <=> 3-methyl-2-oxopentanoate + L-glutamate  (cytosol)
   Genes: Vibrio_parahaemolyticus_FORC_008__.RAST.CDS.3010
   Rhea 24804; KEGG R02199; MetaNetX MNXR96228

19. Leucine Transaminase (LEUTA), EC 2.6.1.42, 2.6.1.6, 2.6.1.67
   2-Oxoglutarate + L-leucine <=> 4-methyl-2-oxopentanoate + L-glutamate  (cytosol)
   Genes: Vibrio_parahaemolyticus_FORC_008__.RAST.CDS.3010
   Rhea 18324; KEGG R01090; MetaNetX MNXR96229

20. 2-oxoisovalerate dehydrogenase (acylating; 4-methyl-2-oxopentaoate) (OIVD1r), EC 1.2.1.25
   4-methyl-2-oxopentanoate + CoA + NAD+ <=> CO2 + Isovaleryl-CoA + NADH  (cytosol)
   MetaNetX MNXR3955

21. 3-Methylbutanoyl-CoA:(acceptor) 2,3-oxidoreductase (ACOAD8), EC 1.3.8.4
   FAD + Isovaleryl-CoA <=> 3-methylbut-2-enoyl-CoA(4-) + FADH2  (cytosol)
   Genes: Vibrio_parahaemolyticus_FORC_008__.RAST.CDS.4126 or Vibrio_parahaemolyticus_FORC_008__.RAST.CDS.3648
   MetaNetX MNXR81484

22. Methylcrotonyl-CoA carboxylase (MCCCr), EC 6.4.1.4
   3-methylbut-2-enoyl-CoA(4-) + ATP + Bicarbonate <=> trans-3-methylglutaconyl-CoA(5-) + ADP + H+ + phosphate  (cytosol)
   Genes: Vibrio_parahaemolyticus_FORC_008__.RAST.CDS.4129 or (unknown gene and (Vibrio_parahaemolyticus_FORC_008__.RAST.CDS.4127 or Vibrio_parahaemolyticus_FORC_008__.RAST.CDS.3647))
   MetaNetX MNXR3438

23. (S)-3-Hydroxy-3-methylglutaryl-CoA hydro-lyase (MGCOAH), EC 4.2.1.18
   Hydroxymethylglutaryl-CoA <=> trans-3-methylglutaconyl-CoA(5-) + H2O  (cytosol)
   Genes: Vibrio_parahaemolyticus_FORC_008__.RAST.CDS.3646 or Vibrio_parahaemolyticus_FORC_008__.RAST.CDS.4128
   MetaNetX MNXR3519

24. Lipoamide synthase (LPAMS), EC 1.2.4.1
   S-Acetyldihydrolipoamide + Thiamine diphosphate => Hydroxy ethyl Thiamin diphosphate + lipoamide  (cytosol)
   Genes: Vibrio_parahaemolyticus_FORC_008__.RAST.CDS.508
   MetaNetX MNXR79609

25. (S)-2-methylbutanoyl-coa[c]:acceptor 2,3-oxidoreductase (2MECOAOX), EC 1.3.8.1, 1.3.8.7, 1.3.99.12
   2-methylbutanoyl-CoA(4-) + FAD <=> 2-methylcrotonoyl-CoA(4-) + FADH2  (cytosol)
   Genes: Vibrio_parahaemolyticus_FORC_008__.RAST.CDS.4122 or Vibrio_parahaemolyticus_FORC_008__.RAST.CDS.3652
   MetaNetX MNXR81481

26. (S)-2-methylbutanoyl-CoA:oxygen 2,3-oxidoreductase (ACOAD20), EC 1.3.8.1
   2 2-methylbutanoyl-CoA(4-) + O2 => 2 2-methylcrotonoyl-CoA(4-) + 2 H2O  (cytosol)
   Genes: Vibrio_parahaemolyticus_FORC_008__.RAST.CDS.1842 or Vibrio_parahaemolyticus_FORC_008__.RAST.CDS.739
   MetaNetX MNXR79601

27. acyl-CoA dehydrogenase (Isobutiryl-CoA) (ACOADH2), EC 1.3.8.1
   2 isobutyryl-CoA(4-) + O2 => 2 2-Methylprop-2-enoyl-CoA + 2 H2O  (cytosol)
   Genes: Vibrio_parahaemolyticus_FORC_008__.RAST.CDS.1842 or Vibrio_parahaemolyticus_FORC_008__.RAST.CDS.739
   MetaNetX MNXR428

28. 2-Methylpropanoyl-coa[c]:(acceptor) 2,3-oxidoreductase (IBCOAMPO), EC 1.3.8.1, 1.3.8.7, 1.3.99.12
   FAD + isobutyryl-CoA(4-) <=> 2-Methylprop-2-enoyl-CoA + FADH2  (cytosol)
   Genes: Vibrio_parahaemolyticus_FORC_008__.RAST.CDS.3652 or Vibrio_parahaemolyticus_FORC_008__.RAST.CDS.4122
   MetaNetX MNXR81485

29. dihydroxy-acid dehydratase (2,3-dihydroxy-3-methylbutanoate) (DHAD1), EC 4.2.1.9
   (R)-2,3-Dihydroxy-3-methylbutanoate => 3-methyl-2-oxobutanoate + H2O  (cytosol)
   Genes: Vibrio_parahaemolyticus_FORC_008__.RAST.CDS.3011
   MetaNetX MNXR68691

30. Dihydroxy-acid dehydratase (2,3-dihydroxy-3-methylpentanoate) (DHAD2), EC 4.2.1.9
   (R)-2,3-Dihydroxy-3-methylpentanoate => 3-methyl-2-oxopentanoate + H2O  (cytosol)
   Genes: Vibrio_parahaemolyticus_FORC_008__.RAST.CDS.3011
   MetaNetX MNXR79704

31. 3 hydroxyisobutyrate dehydrogenase (HIBD), EC 1.1.1.31
   3-hydroxy-2-methylpropanoate + NAD+ => 2-methyl-3-oxopropanoate + H+ + NADH  (cytosol)
   Genes: (Vibrio_parahaemolyticus_FORC_008__.RAST.CDS.3655 or Vibrio_parahaemolyticus_FORC_008__.RAST.CDS.4119) or (Vibrio_parahaemolyticus_FORC_008__.RAST.CDS.19 or Vibrio_parahaemolyticus_FORC_008__.RAST.CDS.823)
   MetaNetX MNXR2960

32. methylmalonate-semialdehyde dehydrogenase (MMSAD1), EC 1.2.1.27
   2-methyl-3-oxopropanoate + CoA + NAD+ => CO2 + NADH + Propanoyl-CoA  (cytosol)
   Genes: Vibrio_parahaemolyticus_FORC_008__.RAST.CDS.4123 or Vibrio_parahaemolyticus_FORC_008__.RAST.CDS.3651
   MetaNetX MNXR3609

33. 3-isopropylmalate dehydrogenase (EC 1.1.1.85) (IPMDr)
   3-Carboxy-2-hydroxy-4-methylpentanoate + NAD+ <=> 3-Carboxy-4-methyl-2-oxopentanoate + H+ + NADH  (cytosol)
   Genes: Vibrio_parahaemolyticus_FORC_008__.RAST.CDS.2674
   MetaNetX MNXR3132

34. 3-isopropylmalate dehydratase (IPPMIa), EC 4.2.1.33
   3-Carboxy-2-hydroxy-4-methylpentanoate <=> 2-Isopropylmaleate + H2O  (cytosol)
   Genes: Vibrio_parahaemolyticus_FORC_008__.RAST.CDS.2676 or Vibrio_parahaemolyticus_FORC_008__.RAST.CDS.2675 or (Vibrio_parahaemolyticus_FORC_008__.RAST.CDS.2675 and Vibrio_parahaemolyticus_FORC_008__.RAST.CDS.2676)
   MetaNetX MNXR3134

35. 2-isopropylmalate hydratase (IPPMIb), EC 4.2.1.33
   2-Isopropylmaleate + H2O <=> 3-Carboxy-3-hydroxy-4-methylpentanoate  (cytosol)
   Genes: Vibrio_parahaemolyticus_FORC_008__.RAST.CDS.2676 or Vibrio_parahaemolyticus_FORC_008__.RAST.CDS.2675 or (Vibrio_parahaemolyticus_FORC_008__.RAST.CDS.2676 and Vibrio_parahaemolyticus_FORC_008__.RAST.CDS.2675)
   MetaNetX MNXR3133

36. ketol-acid reductoisomerase (2,3-dihydroxy-3-methylbutanoate) (KARA1), EC 1.1.1.86
   (R)-2,3-Dihydroxy-3-methylbutanoate + NADP+ <=> (S)-2-Acetolactate + H+ + NADPH  (cytosol)
   Genes: Vibrio_parahaemolyticus_FORC_008__.RAST.CDS.2976
   MetaNetX MNXR69294

37. (S)-2-Acetolactate isomerase (ALACI), EC 5.4.99.3, 1.1.1.86
   (S)-2-Acetolactate <=> 2-Oxo-3-hydroxyisovalerate  (cytosol)
   Genes: Vibrio_parahaemolyticus_FORC_008__.RAST.CDS.2976
   MetaNetX MNXR74397

38. ketol-acid reductoisomerase (2,3-dihydroxy-3-methylbutanoate) (KARA3), EC 1.1.1.86
   (R)-2,3-Dihydroxy-3-methylbutanoate + NADP+ <=> 2-Oxo-3-hydroxyisovalerate + H+ + NADPH  (cytosol)
   Genes: Vibrio_parahaemolyticus_FORC_008__.RAST.CDS.2976
   MetaNetX MNXR74267

39. 2-Methylacetyl-CoA thiolase (MACCOAT), EC 2.3.1.16
   2-methylacetoacetyl-CoA(4-) + CoA => Acetyl-CoA + Propanoyl-CoA  (cytosol)
   Genes: (Vibrio_parahaemolyticus_FORC_008__.RAST.CDS.4124 or Vibrio_parahaemolyticus_FORC_008__.RAST.CDS.3650) or (Vibrio_parahaemolyticus_FORC_008__.RAST.CDS.822 or Vibrio_parahaemolyticus_FORC_008__.RAST.CDS.18 or Vibrio_parahaemolyticus_FORC_008__.RAST.CDS.4257)
   MetaNetX MNXR342

40. methylmalonate-semialdehyde dehydrogenase (malonic semialdehyde) (MMSAD3), EC 1.2.1.27
   CoA + 3-oxopropanoate + NAD+ => Acetyl-CoA + CO2 + NADH  (cytosol)
   Genes: Vibrio_parahaemolyticus_FORC_008__.RAST.CDS.4123 or Vibrio_parahaemolyticus_FORC_008__.RAST.CDS.3651
   MetaNetX MNXR3607

41. 3-oxoacid CoA-transferase (Succinyl-CoA: acetoacetate) (OCOAT1), EC 2.8.3.5
   Acetoacetate + Succinyl-CoA => Acetoacetyl-CoA + Succinate  (cytosol)

Genes: Vibrio_parahaemolyticus_FORC_008__.RAST.CDS.2976, Vibrio_parahaemolyticus_FORC_008__.RAST.CDS.3675, Vibrio_parahaemolyticus_FORC_008__.RAST.CDS.4122, Vibrio_parahaemolyticus_FORC_008__.RAST.CDS.3652, Vibrio_parahaemolyticus_FORC_008__.RAST.CDS.3676, Vibrio_parahaemolyticus_FORC_008__.RAST.CDS.3677, Vibrio_parahaemolyticus_FORC_008__.RAST.CDS.2673, Vibrio_parahaemolyticus_FORC_008__.RAST.CDS.2664, Vibrio_parahaemolyticus_FORC_008__.RAST.CDS.3009, Vibrio_parahaemolyticus_FORC_008__.RAST.CDS.3008, Vibrio_parahaemolyticus_FORC_008__.RAST.CDS.2665, Vibrio_parahaemolyticus_FORC_008__.RAST.CDS.508, Vibrio_parahaemolyticus_FORC_008__.RAST.CDS.1842, Vibrio_parahaemolyticus_FORC_008__.RAST.CDS.739, Vibrio_parahaemolyticus_FORC_008__.RAST.CDS.4126, Vibrio_parahaemolyticus_FORC_008__.RAST.CDS.3648, Vibrio_parahaemolyticus_FORC_008__.RAST.CDS.3011, Vibrio_parahaemolyticus_FORC_008__.RAST.CDS.3655, Vibrio_parahaemolyticus_FORC_008__.RAST.CDS.4119, Vibrio_parahaemolyticus_FORC_008__.RAST.CDS.19, Vibrio_parahaemolyticus_FORC_008__.RAST.CDS.823, Vibrio_parahaemolyticus_FORC_008__.RAST.CDS.3010, Vibrio_parahaemolyticus_FORC_008__.RAST.CDS.2674, Vibrio_parahaemolyticus_FORC_008__.RAST.CDS.2676, Vibrio_parahaemolyticus_FORC_008__.RAST.CDS.2675, Vibrio_parahaemolyticus_FORC_008__.RAST.CDS.4124, Vibrio_parahaemolyticus_FORC_008__.RAST.CDS.3650, Vibrio_parahaemolyticus_FORC_008__.RAST.CDS.822, Vibrio_parahaemolyticus_FORC_008__.RAST.CDS.18, Vibrio_parahaemolyticus_FORC_008__.RAST.CDS.4257, Vibrio_parahaemolyticus_FORC_008__.RAST.CDS.4129, Vibrio_parahaemolyticus_FORC_008__.RAST.CDS.4127, Vibrio_parahaemolyticus_FORC_008__.RAST.CDS.3647, Vibrio_parahaemolyticus_FORC_008__.RAST.CDS.3646, Vibrio_parahaemolyticus_FORC_008__.RAST.CDS.4128, Vibrio_parahaemolyticus_FORC_008__.RAST.CDS.4123, Vibrio_parahaemolyticus_FORC_008__.RAST.CDS.3651, Vibrio_parahaemolyticus_FORC_008__.RAST.CDS.8